Lactobacillus salivarius strain CCuG2753OB (Tjmoutinho/Lactobacillus): genome-scale metabolic model of Ligilactobacillus salivarius
File 1624.66.xml in the GitHub repository Tjmoutinho/Lactobacillus.

The model has 1004 reactions, 1078 metabolites and 479 genes. Metabolites by compartment: cytosol 992, extracellular 86.
The model file names no subsystems; reactions are grouped by the subsystem or pathway that their identifiers have in BiGG, VMH, KEGG or MetaCyc, so a group may be only a fragment of its pathway.

Subsystems (reactions, genes):
- Reactions with no subsystem: 274, 200
- Transport: 93, 63
- Exchange and demand reactions: 87, 0
- Purine metabolism: 43, 34
- Pyrimidine metabolism: 39, 34
- Glycolysis / Gluconeogenesis: 22, 27
- Fatty acid biosynthesis: 18, 5
- Glycine, serine and threonine metabolism: 17, 19
- Porphyrin and chlorophyll metabolism: 16, 2
- Amino sugar and nucleotide sugar metabolism: 15, 17
- Pentose phosphate pathway: 14, 13
- Arginine and proline metabolism: 12, 9
- Alanine, aspartate and glutamate metabolism: 12, 15
- Galactose metabolism: 12, 13
- Cysteine and methionine metabolism: 12, 12
- Ubiquinone and other terpenoid-quinone biosynthesis: 12, 6
- Pantothenate and CoA biosynthesis: 11, 6
- Glycerophospholipid metabolism: 10, 9
- One carbon pool by folate: 10, 6
- Propanoate metabolism: 8, 10
- Pentose and glucuronate interconversions: 8, 12
- Primary bile acid biosynthesis: 8, 4
- Pyruvate metabolism: 8, 12
- Fructose and mannose metabolism: 8, 8
- Terpenoid backbone biosynthesis: 8, 8
- Nicotinate and nicotinamide metabolism: 8, 7
- Peptidoglycan biosynthesis: 7, 4
- Streptomycin biosynthesis: 7, 8
- Fatty acid elongation: 7, 1
- Lysine biosynthesis: 7, 4
- Vitamin B6 metabolism: 7, 5
- Folate biosynthesis: 7, 3
- Naphthalene degradation: 7, 3
- Starch and sucrose metabolism: 6, 6
- Anthocyanin biosynthesis: 6, 1
- Valine, leucine and isoleucine degradation: 6, 2
- Thiamine metabolism: 6, 5
- Geraniol degradation: 5, 3
- Glyoxylate and dicarboxylate metabolism: 5, 4
- Glutathione metabolism: 4, 4
- Phenylalanine metabolism: 4, 4
- Atrazine degradation: 4, 3
- Retinol metabolism: 4, 3
- Histidine metabolism: 4, 4
- Methane metabolism: 3, 5
- alpha-Linolenic acid metabolism: 3, 1
- Glycerolipid metabolism: 3, 4
- Taurine and hypotaurine metabolism: 3, 4
- Fatty Acid Degradation: 3, 3
- Steroid biosynthesis: 3, 1
- D-Alanine metabolism: 3, 3
- Phenylalanine, tyrosine and tryptophan biosynthesis: 3, 3
- Drug metabolism - cytochrome P450: 3, 2
- Tryptophan metabolism: 3, 2
- D-Glutamine and D-glutamate metabolism: 3, 3
- Sphingolipid metabolism: 2, 1
- Benzoate degradation: 2, 2
- Limonene and pinene degradation: 2, 1
- glycerol-3-phosphate to cytochrome bo oxidase electron transfer: 2, 1
- beta-Alanine metabolism: 2, 2
- Ascorbate and aldarate metabolism: 2, 2
- Inositol phosphate metabolism: 2, 1
- Riboflavin metabolism: 2, 1
- Carbon fixation in photosynthetic organisms: 2, 2
- Aminobenzoate degradation: 2, 2
- Ether lipid metabolism: 2, 1
- superpathway of chorismate metabolism: 2, 1
- Polycyclic aromatic hydrocarbon degradation: 2, 1
- Lysine degradation: 2, 1
- Chloroalkane and chloroalkene degradation: 2, 2
- Carotenoid biosynthesis: 2, 4
- Glycosphingolipid biosynthesis - ganglio series: 2, 2
- Drug metabolism - other enzymes: 2, 2
- Tyrosine metabolism: 2, 4
- S-adenosyl-L-methionine cycle I: 1, 1
- (aminomethyl)phosphonate degradation: 1, 1
- Phosphonate and phosphinate metabolism: 1, 1
- 2-deoxy-D-glucose 6-phosphate degradation: 1, 1
- pyruvate fermentation to opines: 1, 1
- L-proline biosynthesis II (from arginine): 1, 3
- poly(ribitol phosphate) wall teichoic acid biosynthesis I (B. subtilis): 1, 1
- fructan biosynthesis: 1, 1
- glycerol degradation I: 1, 3
- citrate lyase activation: 1, 1
- Butirosin and neomycin biosynthesis: 1, 1
- Clavulanic acid biosynthesis: 1, 2
- acetyl-CoA fermentation to butanoate II: 1, 1
- Synthesis and degradation of ketone bodies: 1, 1
- Lipoic acid metabolism: 1, 1
- succinoglycan biosynthesis: 1, 1
- Flavone and flavonol biosynthesis: 1, 1
- Butanoate metabolism: 1, 1
- rubber biosynthesis: 1, 1
- Nitrogen metabolism: 1, 1
- sophoraflavanone G biosynthesis: 1, 1
- glycerol degradation V: 1, 3
- heterolactic fermentation: 1, 1
- ATP biosynthesis: 1, 5
- Citrate cycle (TCA cycle): 1, 1
- Lipopolysaccharide biosynthesis: 1, 1
- superpathway of methylglyoxal degradation: 1, 2
- aerobic respiration I (cytochrome c): 1, 3
- lactose degradation II: 1, 1
- Toluene degradation: 1, 1
- Cyanoamino acid metabolism: 1, 1
- Metabolism of xenobiotics by cytochrome P450: 1, 2
- L-methionine salvage from L-homocysteine: 1, 1
- L-lysine biosynthesis V: 1, 1
- Styrene degradation: 1, 1
- C5-Branched dibasic acid metabolism: 1, 1
- sedoheptulose bisphosphate bypass: 1, 3
- Polyketide sugar unit biosynthesis: 1, 1
- pentose phosphate pathway (oxidative branch) I: 1, 1
- 2'-deoxymugineic acid phytosiderophore biosynthesis: 1, 1
- superpathway of pentose and pentitol degradation: 1, 1
- L-leucine degradation I: 1, 0
- L-isoleucine degradation I: 1, 0
- superpathway of ergosterol biosynthesis I: 1, 0
- enterobacterial common antigen biosynthesis: 1, 0

Biomass reaction GramPositiveBiomass auto biomass: 41.2914 ATP + 0.00793966 NAD + 0.00793966 NADP + 0.00793966 CoA + 0.00793966 FAD + 0.00793966 Pyridoxal phosphate + 0.00793966 S-Adenosyl-L-methionine + 0.261005 L-Glutamate + 0.00793966 Heme + 0.00793966 Mn2+ + 0.409331 Glycine + 0.00793966 Zn2+ + 0.267561 L-Alanine + 0.0424026 GTP + 0.323695 L-Lysine + 0.148326 L-Aspartate + 0.00793966 GSH + 0.00793966 Sulfate + 0.193398 L-Arginine + 0.0261242 CTP + 0.261005 L-Glutamine + 0.216753 L-Serine + 0.00793966 TPP + 0.00793966 Cu2+ + 0.113498 L-Methionine + 0.0282247 UTP + 0.00793966 Ca2+ + 0.0544956 L-Tryptophan + 0.176189 L-Phenylalanine + 41.257 H+ + 0.11104 L-Tyrosine + 0.056954 L-Cysteine + 0.00793966 Tetrahydrofolate + 0.00793966 Cl- + 0.34746 L-Leucine + 0.0181186 dATP + 0.00793966 Putrescine + 0.0819482 L-Histidine + 0.161028 L-Proline + 0.148326 L-Asparagine + 0.00793966 Co2+ + 0.307716 L-Valine + 0.186842 L-Threonine + 0.00793966 Calomide + 0.00793966 10-Formyltetrahydrofolate + 0.00793966 K+ + 0.00793966 Riboflavin + 0.00875961 dGTP + 0.00793966 Mg + 0.00793966 Spermidine + 0.270429 L-Isoleucine + 0.00793966 5-Methyltetrahydrofolate + 0.00875961 dCTP + 0.0181186 TTP + 0.00793966 Siroheme + 0.00180606 Bactoprenyl diphosphate + 0.00793966 Fe2+ + 0.00793966 fe3 + 0.00180606 tcam + 0.00793966 ACP + 0.00793966 2-Demethylmenaquinone 8 + 0.00793966 Menaquinone 8 + 0.00858713 phosphatidylethanolamine dioctadecanoyl + 0.00858713 Phosphatidylglycerol dioctadecanoyl + 0.00793966 Ubiquinone-8 + 0.00180606 Peptidoglycan polymer (n subunits) + 0.00180606 glycerol teichoic acid (n=45), linked, unsubstituted + 0.00180606 glycerol teichoic acid (n=45), linked, D-ala substituted + 0.00180606 glycerol teichoic acid (n=45), linked, glucose substituted + 0.00858713 Diisoheptadecanoylphosphatidylethanolamine + 0.00858713 Dianteisoheptadecanoylphosphatidylethanolamine + 0.00858713 Diisoheptadecanoylphosphatidylglycerol + 0.00858713 Dianteisoheptadecanoylphosphatidylglycerol + 0.00180606 Stearoyllipoteichoic acid (n=24), linked, unsubstituted + 0.00180606 Isoheptadecanoyllipoteichoic acid (n=24), linked, unsubstituted + 0.00180606 Anteisoheptadecanoyllipoteichoic acid (n=24), linked, unsubstituted + 0.00180606 Stearoyllipoteichoic acid (n=24), linked, glucose substituted + 0.00180606 Isoheptadecanoyllipoteichoic acid (n=24), linked, glucose substituted + 0.00180606 Anteisoheptadecanoyllipoteichoic acid (n=24), linked, glucose substituted + 0.00180606 Stearoyllipoteichoic acid (n=24), linked, N-acetyl-D-glucosamine + 0.00180606 Isoheptadecanoyllipoteichoic acid (n=24), linked, N-acetyl-D-glucosamine + 0.00180606 Anteisoheptadecanoyllipoteichoic acid (n=24), linked, N-acetyl-D-glucosamine + 0.00180606 Stearoyllipoteichoic acid (n=24), linked, D-alanine substituted + 0.00180606 Isoheptadecanoyllipoteichoic acid (n=24), linked, D-alanine substituted + 0.00180606 Anteisoheptadecanoyllipoteichoic acid (n=24), linked, D-alanine substituted + 0.00858713 Stearoylcardiolipin (B. subtilis) + 0.00858713 Isoheptadecanoylcardiolipin (B. subtilis) + 0.00858713 Anteisoheptadecanoylcardiolipin (B. subtilis) + Protein biosynthesis + DNA replication + RNA transcription => 45.354 H2O + 41.257 ADP + 41.2491 Phosphate + 0.184903 PPi + 0.00793966 Dimethylbenzimidazole + 0.00793966 Cobinamide + Biomass + 0.00793966 apo-ACP + 0.00722423 Peptidoglycan polymer (n-1 subunits)